glucose and glucose-1-phosphate degradation in an organism or community that the file does not name
Subsystem of L_lactis_NZ9000 (DriesClose/Validation-PaRMMoSaHN), a genome-scale metabolic model of an organism or community that the file does not name. It holds 8 reactions and 2 genes.

1. ATP:D-glucose 6-phosphotransferase, EC 2.7.1.1, 2.7.1.2
   D-Glucose + ATP => H+ + ADP + D-glucose-6-phosphate  (cytosol)
   Genes: KDHFCO_11945

2. alpha-D-Glucose 1-phosphate 1,6-phosphomutase, EC 5.4.2.2, 2.7.5.1
   Glucose-1-phosphate <=> D-glucose-6-phosphate  (cytosol)

3. D-Ribose 1,5-phosphomutase, EC 5.4.2.7, 2.7.5.6
   Ribose 1-phosphate <=> ribose-5-phosphate  (cytosol)
   Genes: KDHFCO_08300

4. ATP:beta-D-glucose 6-phosphotransferase, EC 2.7.1.1, 2.7.1.2
   beta-D-Glucose + ATP => H+ + ADP + beta-D-Glucose 6-phosphate  (cytosol)
   Genes: KDHFCO_11945

5. alpha-D-glucose 1,6-phosphomutase, EC 5.4.2.2, 2.7.5.1
   Glucose-1-phosphate <=> beta-D-Glucose 6-phosphate  (cytosol)

6. alpha-D-Hexose 1-phosphate 1,6-phosphomutase, EC 5.4.2.2, 2.7.5.1
   alpha-D-Hexose 1-phosphate <=> alpha-D-Hexose 6-phosphate  (cytosol)

7. D-Ribose 1,5-phosphomutase, EC 5.4.2.7, 2.7.5.6
   Ribose 1-phosphate <=> alpha-D-Ribose 5-phosphate  (cytosol)
   Genes: KDHFCO_08300

8. ATP:alpha-D-glucose 6-phosphotransferase, EC 2.7.1.1, 2.7.1.2
   ATP + ALPHA-D-GLUCOSE => H+ + ADP + 6-O-phosphonato-alpha-D-glucopyranose  (cytosol)
   Genes: KDHFCO_11945

Genes: KDHFCO_11945, KDHFCO_08300